GCF_964065435.1_Pediococcus_parvulus_CIRM-BIA2501_protein_gapfilled_noO2_appliedMedium (Shinzen31/content): Reactions with no subsystem (part 2 of 2)
Organism: an organism or community that the file does not name
205 reactions and 160 genes.

109. methionyl aminopeptidase
   gly-pro-L + H2O => L-Proline + Glycine  (cytosol)
   Genes: WP_367365062.1 or WP_068807631.1

110. anteisopentadecanoyl-phosphatidate cytidylyltransferase, EC 2.7.7.41
   CTP + 1,2-dianteisopentadecanoyl-sn-glycerol 3-phosphate => CDP-1,2-dianteisopentadecanoylglycerol + PPi + H+  (cytosol)
   Genes: WP_057782665.1

111. Undecaprenyl-diphospho-N-acetylmuramoyl-(N-acetylglucosamine)-, EC 6.3.1.2
   NH3 + Undecaprenyl-diphospho-N-acetylmuramoyl--N-acetylglucosamine-L-ala-D-glu-meso-2-6-diaminopimeloyl-D-ala-D-ala + ATP => Undecaprenyl-diphospho-N-acetylmuramoyl-(N-acetylglucosamine)-L-alanyl-D-glutaminyl-meso-2,6-diaminopimeloyl-D-alanyl-D-alanine + ADP + Phosphate + H+  (cytosol)
   Genes: WP_057783459.1

112. isopentadecanoyl-lipoteichoic acid synthesis (n=24), linked, unsubstituted, EC 2.7.8.12
   24 CDPglycerol + Diglucosyl-1,2 diisopentadecanoylglycerol <=> Isopentadecanoyllipoteichoic acid (n=24), linked, unsubstituted + 24 CMP + 24 H+  (cytosol)
   Genes: WP_367365072.1

113. isopentadecanoyl-lipoteichoic acid synthesis (n=24), unlinked, D-alanine substituted
   24 ATP + 24 D-Alanine + Isopentadecanoyllipoteichoic acid (n=24), linked, unsubstituted => Isopentadecanoyllipoteichoic acid (n=24), linked, D-alanine substituted + 24 PPi + 24 AMP + 48 H+  (cytosol)
   Genes: WP_260266826.1

114. isopentadecanoyl-lipoteichoic acid synthesis (n=24), linked, N-acetylglucosamine substituted, EC 2.7.8.-
   24 UDP-N-acetylglucosamine + Isopentadecanoyllipoteichoic acid (n=24), linked, unsubstituted <=> Isopentadecanoyllipoteichoic acid (n=24), linked, N-acetyl-D-glucosamine + 24 UDP  (cytosol)
   Genes: WP_057784328.1

115. isotetradecanoyl-lipoteichoic acid synthesis (n=24), linked, unsubstituted, EC 2.7.8.12
   Diglucosyl-1,2 diisotetradecanoylglycerol + 24 CDPglycerol <=> Isotetradecanoyllipoteichoic acid (n=24), linked, unsubstituted + 24 CMP + 24 H+  (cytosol)
   Genes: WP_367365072.1

116. isotetradecanoyl-lipoteichoic acid synthesis (n=24), linked, glucose substituted, EC 2.4.1.52
   24 UDP-glucose + Isotetradecanoyllipoteichoic acid (n=24), linked, unsubstituted <=> Isotetradecanoyllipoteichoic acid (n=24), linked, glucose substituted + 24 UDP  (cytosol)
   Genes: WP_367365282.1

117. isotetradecanoyl-lipoteichoic acid synthesis (n=24), unlinked, D-alanine substituted
   24 ATP + 24 D-Alanine + Isotetradecanoyllipoteichoic acid (n=24), linked, unsubstituted => Isotetradecanoyllipoteichoic acid (n=24), linked, D-alanine substituted + 24 PPi + 24 AMP + 48 H+  (cytosol)
   Genes: WP_260266826.1

118. isotetradecanoyl-lipoteichoic acid synthesis (n=24), linked, N-acetylglucosamine substituted, EC 2.7.8.-
   24 UDP-N-acetylglucosamine + Isotetradecanoyllipoteichoic acid (n=24), linked, unsubstituted <=> Isotetradecanoyllipoteichoic acid (n=24), linked, N-acetyl-D-glucosamine + 24 UDP  (cytosol)
   Genes: WP_057784328.1

119. isohexadecanoyl-phosphatidate cytidylyltransferase, EC 2.7.7.41
   1,2-diisohexadecanoyl-sn-glycerol 3-phosphate + CTP => CDP-1,2-diisohexadecanoylglycerol + PPi + H+  (cytosol)
   Genes: WP_057782665.1

120. Glycerophosphodiester phosphodiesterase (Glycerophosphoglycerol), EC 3.1.4.46
   Glycerophosphoglycerol + H2O => H+ + Glycerol-3-phosphate + Glycerol  (cytosol)
   Genes: WP_057783451.1 or WP_367364970.1

121. RXN-7614, EC 6.2.1.26
   Succinylbenzoate + ATP + CoA <=> Succinylbenzoyl-CoA + ADP + Phosphate  (cytosol)

122. O-Succinylbenzoyl-CoA 1,4-dihydroxy-2-naphthoate-lyase, EC 4.1.3.36
   Succinylbenzoyl-CoA => CoA + 1-4-Dihydroxy-2-naphthoate  (cytosol)

123. R05617_c
   37 1-4-Dihydroxy-2-naphthoate + 14 Farnesylfarnesylgeraniol <=> 27 CO2 + 14 PPi + 135 H+ + 47 2dmmq7  (cytosol)

124. rxn41180_c0, EC 2.7.4.M1
   GDP => GTP + dGMP  (cytosol)

125. DNA biosynthesis
   17.7 dCMP + 32.3 dAMP + 17.7 dGMP + 32.3 dTMP + 337.2 ATP <=> 100 DNA + 337.2 ADP + 337.2 Phosphate  (cytosol)

126. R04242_c
   2 H+ + 3 THF-L-glutamate <=> 3 Tetrahydrofolate + Poly-L-glutamate  (cytosol)

127. rxn04132
   5-Hydroxyisourate + H2O => (R)-Allantoin + CO2 + H+  (cytosol)

128. adenylate kinase (Inorganic triphosphate)
   Triphosphate + AMP <=> ADP + PPi  (cytosol)
   Genes: WP_260267700.1

129. menaquinone biosynthesis protein-related, EC 2.5.1.64, 4.1.1.71, 4.1.3.-
   2-Oxoglutarate + H+ + Isochorismate => SHCHC + CO2 + Pyruvate  (cytosol)

130. DNA synthesis
   0.516638 dCTP + 0.516638 dATP + 0.516638 dGTP + 0.516638 TTP => DNA + 2.06655 PPi  (cytosol)
   Genes: WP_057782253.1 or (WP_367364876.1 and WP_057784122.1 and (WP_367364916.1 or WP_367365193.1) and WP_260267517.1 and WP_057783100.1 and WP_260267523.1 and WP_057784142.1 and WP_046871107.1 and WP_260267603.1 and WP_147206760.1 and WP_260267503.1 and WP_057782276.1 and WP_057784120.1 and WP_260267587.1 and WP_260267893.1 and WP_057784486.1) or WP_260266883.1

131. guanylate kinase (GMP:dATP)
   H+ + dATP + GMP <=> GDP + dADP  (cytosol)
   Genes: WP_057783504.1

132. stearoyl-UDP-glucosyltransferase (monoglucosyl)
   1,2-Diacyl-sn-glycerol dioctadecanoyl + UDP-glucose <=> Monoglucosyl-1,2 distearoylglycerol + UDP  (cytosol)

133. stearoyl-UDP-glucosyltransferase (diglucosyl)
   UDP-glucose + Monoglucosyl-1,2 distearoylglycerol <=> Diglucosyl-1,2 distearoylglycerol + UDP  (cytosol)

134. stearoyl-lipoteichoic acid synthesis (n=24), linked, unsubstituted, EC 2.7.8.12
   24 CDPglycerol + Diglucosyl-1,2 distearoylglycerol <=> 24 CMP + 24 H+ + Stearoyllipoteichoic acid (n=24), linked, unsubstituted  (cytosol)
   Genes: WP_367365072.1

135. stearoyl-lipoteichoic acid synthesis (n=24), linked, N-acetylglucosamine substituted, EC 2.7.8.-
   Stearoyllipoteichoic acid (n=24), linked, unsubstituted + 24 UDP-N-acetylglucosamine <=> Stearoyllipoteichoic acid (n=24), linked, N-acetyl-D-glucosamine + 24 UDP  (cytosol)
   Genes: WP_057784328.1

136. stearoyl-lipoteichoic acid synthesis (n=24), unlinked, D-alanine substituted
   24 ATP + 24 D-Alanine + Stearoyllipoteichoic acid (n=24), linked, unsubstituted => Stearoyllipoteichoic acid (n=24), linked, D-alanine substituted + 24 PPi + 24 AMP + 48 H+  (cytosol)
   Genes: WP_260266826.1

137. stearoyl-lipoteichoic acid synthesis (n=24), linked, glucose substituted, EC 2.4.1.52
   24 UDP-glucose + Stearoyllipoteichoic acid (n=24), linked, unsubstituted <=> Stearoyllipoteichoic acid (n=24), linked, glucose substituted + 24 UDP  (cytosol)
   Genes: WP_367365282.1

138. Dihydrolipoamide:NAD+ oxidoreductase, EC 1.8.1.4
   Dihydrolipoamide + NAD <=> Lipoamide + NADH + H+  (cytosol)
   Genes: WP_367365283.1

139. CDP-glycerol:poly(glycerophosphate) glycerophosphotransferase, EC 2.7.8.12
   N-Acetyl-beta-D-mannosaminyl-1,4-N-acetyl-D- glucosaminyldiphosphoundecaprenol + 45 CDPglycerol <=> 45 CMP + 45 H+ + Prenol-45n teichoic acid  (cytosol)
   Genes: WP_367365072.1

140. D-alanine-poly(phosphoribitol) ligase, EC 6.1.1.13
   Prenol-45n teichoic acid + 45 ATP + 45 D-Alanine => Prenol-45n teichoic acid-alanine substituted + 45 PPi + 45 AMP + 90 H+  (cytosol)
   Genes: WP_068808029.1 and WP_260266826.1 and WP_068808031.1

141. Poly(glycerol-phosphate) alpha-glucosyltransferase, EC 2.4.1.52
   45 UDP-glucose + Prenol-45n teichoic acid <=> Prenol-45n teichoic acid-glucose substituted + 45 UDP  (cytosol)
   Genes: WP_367365282.1

142. murein D,D-carboxypeptidase (murein5p4p) (periplasm), EC 3.4.16.4
   two linked disacharide pentapeptide and tetrapeptide murein units (uncrosslinked, middle of chain) + H2O <=> D-Alanine + two linked disacharide tetrapeptide murein units (uncrosslinked, middle of chain)  (cytosol)
   Genes: WP_260266704.1 or WP_068804980.1

143. isoheptadecanoyl-lipoteichoic acid synthesis (n=24), unlinked, D-alanine substituted
   24 D-Alanine + Isoheptadecanoyllipoteichoic acid (n=24), linked, unsubstituted + 24 ATP => 24 AMP + Isoheptadecanoyllipoteichoic acid (n=24), linked, D-alanine substituted + 24 PPi + 48 H+  (cytosol)
   Genes: WP_260266826.1

144. anteisopentadecanoyl-lipoteichoic acid synthesis (n=24), unlinked, D-alanine substituted
   24 ATP + 24 D-Alanine + Anteisopentadecanoyllipoteichoic acid (n=24), linked, unsubstituted => Anteisopentadecanoyllipoteichoic acid (n=24), linked, D-alanine substituted + 24 PPi + 24 AMP + 47 H+  (cytosol)
   Genes: WP_260266826.1

145. murein D,D-carboxypeptidase (murein5px4p) (periplasm), EC 3.4.16.4
   two disacharide linked murein units, pentapeptide crosslinked tetrapeptide (A2pm->D-ala) (middle of chain) + H2O <=> D-Alanine + two disacharide linked murein units, tetrapeptide corsslinked tetrapeptide (A2pm->D-ala) (middle of chain)  (cytosol)
   Genes: WP_260266704.1 or WP_068804980.1

146. anteisoheptadecanoyl-lipoteichoic acid synthesis (n=24), unlinked, D-alanine substituted
   24 ATP + 24 D-Alanine + Anteisoheptadecanoyllipoteichoic acid (n=24), linked, unsubstituted => Anteisoheptadecanoyllipoteichoic acid (n=24), linked, D-alanine substituted + 24 PPi + 24 AMP + 48 H+  (cytosol)
   Genes: WP_260266826.1

147. UDP-N-acetylmuramoyl-L-alanyl-D-gamma-glutamyl-meso-2,6-diaminopimelate-D-alanine L,D-carboxypeptidase
   UDP-N-acetylmuramoyl-L-alanyl-D-gamma-glutamyl-meso-2,6-diaminopimelate-D-alanine + H2O <=> D-Alanine + UDP-N-acetylmuramoyl-L-alanyl-D-gamma-glutamyl-meso-2-6-diaminopimelate  (cytosol)
   Genes: WP_367364976.1

148. myristoyl-lipoteichoic acid synthesis (n=24), unlinked, D-alanine substituted
   24 ATP + 24 D-Alanine + Myristoyllipoteichoic acid (n=24), linked, unsubstituted => Myristoyllipoteichoic acid (n=24), linked, D-alanine substituted + 24 PPi + 24 AMP + 50 H+  (cytosol)
   Genes: WP_260266826.1

149. palmitoyl-lipoteichoic acid synthesis (n=24), unlinked, D-alanine substituted
   24 ATP + 24 D-Alanine + Palmitoyllipoteichoic acid (n=24), linked, unsubstituted => Palmitoyllipoteichoic acid (n=24), linked, D-alanine substituted + 24 PPi + 24 AMP + 48 H+  (cytosol)
   Genes: WP_260266826.1

150. isohexadecanoyl-lipoteichoic acid synthesis (n=24), unlinked, D-alanine substituted
   24 ATP + 24 D-Alanine + Isohexadecanoyllipoteichoic acid (n=24), linked, unsubstituted => Isohexadecanoyllipoteichoic acid (n=24), linked, D-alanine substituted + 24 PPi + 24 AMP + 48 H+  (cytosol)
   Genes: WP_260266826.1

151. murein D,D-endopeptidase (murein4px4p) (periplasm)
   two disacharide linked murein units, tetrapeptide corsslinked tetrapeptide (A2pm->D-ala) (middle of chain) + H2O <=> two linked disacharide tetrapeptide murein units (uncrosslinked, middle of chain)  (cytosol)
   Genes: WP_260266704.1 or WP_068804980.1

152. CDP-diacylglycerol synthetase (n-C18:1), EC 2.7.7.41
   1,2-dioctadec-11-enoyl-sn-glycerol 3-phosphate + CTP => CDP-1,2-dioctadec-11-enoylglycerol + PPi + H+  (cytosol)
   Genes: WP_057782665.1

153. myristoyl-lipoteichoic acid synthesis (n=24), linked, unsubstituted, EC 2.7.8.12
   Diglucosyl-1,2 dimyristoylglycerol + 24 CDPglycerol <=> Myristoyllipoteichoic acid (n=24), linked, unsubstituted + 24 CMP + 24 H+  (cytosol)
   Genes: WP_367365072.1

154. myristoyl-lipoteichoic acid synthesis (n=24), linked, N-acetylglucosamine substituted, EC 2.7.8.-
   24 UDP-N-acetylglucosamine + Myristoyllipoteichoic acid (n=24), linked, unsubstituted <=> Myristoyllipoteichoic acid (n=24), linked, N-acetyl-D-glucosamine + 24 UDP  (cytosol)
   Genes: WP_057784328.1

155. myristoyl-lipoteichoic acid synthesis (n=24), linked, glucose substituted, EC 2.4.1.52
   24 UDP-glucose + Myristoyllipoteichoic acid (n=24), linked, unsubstituted <=> Myristoyllipoteichoic acid (n=24), linked, glucose substituted + 24 UDP  (cytosol)
   Genes: WP_367365282.1

156. isotetradecanoyl-phosphatidate cytidylyltransferase, EC 2.7.7.41
   1,2-diisotetradecanoyl-sn-glycerol 3-phosphate + CTP => CDP-1,2-diisotetradecanoylglycerol + PPi + H+  (cytosol)
   Genes: WP_057782665.1

157. CDP-diacylglycerol synthetase (n-C14:0), EC 2.7.7.41
   1,2-ditetradecanoyl-sn-glycerol 3-phosphate + CTP => CDP-1,2-ditetradecanoylglycerol + PPi + H+  (cytosol)
   Genes: WP_057782665.1

158. anteisoheptadecanoyl-phosphatidate cytidylyltransferase, EC 2.7.7.41
   1,2-dianteisoheptadecanoyl-sn-glycerol 3-phosphate + CTP => PPi + H+ + CDP-1,2-dianteisoheptadecanoylglycerol  (cytosol)
   Genes: WP_057782665.1

159. 2-oxo-acid carboxy-lyase (aldehyde-forming), EC 4.1.1.1
   2-Oxo acid + H+ <=> RCHO + CO2  (cytosol)

160. TECA4S
   30 UDP-N-acetyl-D-galactosamine + H2O + 30 UDP-glucose <=> tcam + 30 UDP + 30 H+ + 30 UMP  (cytosol)

161. minor teichoic acid synthesis (n=30)
   30 H2O + 30 UDP-glucose + 30 UDP-N-acetyl-D-galactosamine <=> 30 UDP + 60 H+ + 30 UMP + tcam  (cytosol)

162. rxn04133
   H2O + 5-Hydroxyisourate => CO2 + H+ + Allantoin  (cytosol)

163. mRNA synthesis
   0.524959 ATP + 0.647183 GTP + 0.398729 CTP + 0.430787 UTP => mRNA + 2.00166 PPi  (cytosol)
   Genes: (WP_367365355.1 or WP_367365354.1) and WP_057784126.1 and WP_260267589.1 and WP_084254215.1 and WP_068808383.1 and WP_057782504.1 and (WP_367365355.1 or WP_367365354.1) and WP_057782675.1 and WP_057784921.1

164. RXNBWI-17
   NADP => ATP + NAD  (cytosol)

165. CDP-diacylglycerol synthetase (n-C12:0), EC 2.7.7.41
   1,2-didodecanoyl-sn-glycerol 3-phosphate + CTP => CDP-1,2-didodecanoylglycerol + PPi + H+  (cytosol)
   Genes: WP_057782665.1

166. Undecaprenyl-diphospho-N-acetylmuramoyl-(N-acetylglucosamine)-, EC 6.3.1.2
   Undecaprenyl-diphospho-N-acetylmuramoyl-(N-acetylglucosamine)-L-alanyl-D-glutamyl-L-lysyl-D-alanyl-D-alanine + ATP + NH3 => Undecaprenyl-diphospho-N-acetylmuramoyl-(N-acetylglucosamine)-L-alanyl-D-glutaminyl-L-lysyl-D-alanyl-D-alanine + ADP + Phosphate + H+  (cytosol)
   Genes: WP_057783459.1

167. 6-phospho-beta-glucosidase
   H2O + Salicin-6P => D-glucose-6-phosphate + Saligenin  (cytosol)
   Genes: WP_068805696.1 or WP_057784065.1 or WP_367365175.1 or WP_367365135.1 or WP_057783358.1 or WP_367365126.1

168. D-glucose-6-phosphate aldose-ketose-isomerase, EC 5.3.1.9
   D-glucose-6-phosphate <=> D-fructose-6-phosphate  (cytosol)
   Genes: WP_367364977.1

169. D-mannose-6-phosphate aldose-ketose-isomerase, EC 5.3.1.8
   D-mannose-6-phosphate <=> D-fructose-6-phosphate  (cytosol)
   Genes: WP_057783764.1

170. Arbutin 6-phosphate glucohydrolase, EC 3.2.1.86
   H2O + Arbutin-6P <=> D-glucose-6-phosphate + Quinol  (cytosol)
   Genes: WP_068805696.1 or WP_057784065.1 or WP_367365175.1 or WP_367365135.1 or WP_057783358.1 or WP_367365126.1

171. CDP-diacylglycerol synthetase (n-C14:1), EC 2.7.7.41
   1,2-ditetradec-7-enoyl-sn-glycerol 3-phosphate + CTP => PPi + H+ + CDP-1,2-ditetradec-7-enoylglycerol  (cytosol)
   Genes: WP_057782665.1

172. CDP-diacylglycerol synthetase (n-C16:1), EC 2.7.7.41
   1,2-dihexadec-9-enoyl-sn-glycerol 3-phosphate + CTP => PPi + H+ + CDP-1,2-dihexadec-9-enoylglycerol  (cytosol)
   Genes: WP_057782665.1

173. anteisoheptadecanoyl-lipoteichoic acid synthesis (n=24), linked, unsubstituted, EC 2.7.8.12
   Diglucosyl-1,2 dianteisoheptadecanoylglycerol + 24 CDPglycerol <=> Anteisoheptadecanoyllipoteichoic acid (n=24), linked, unsubstituted + 24 CMP + 24 H+  (cytosol)
   Genes: WP_367365072.1

174. rxn03784, EC 1.14.13.-
   Styrene oxide + H2O + NADP => Styrene + NADPH + O2 + FAD + H+  (cytosol)

175. coproporphyrinogen III oxidase
   CoproporphyrinogenIII + 6 NADP <=> Coproporphyrin III + 6 NADPH  (cytosol)

176. rxn06613
   CoproporphyrinogenIII + A <=> 6 H+ + Coproporphyrin III + AH2  (cytosol)

177. RXN-13329
   Glyoxalate + NH3 => Iminoglycine + H2O  (cytosol)

178. palmitoyl-lipoteichoic acid synthesis (n=24), linked, unsubstituted, EC 2.7.8.12
   Diglucosyl-1,2 dipalmitoylglycerol + 24 CDPglycerol <=> 24 CMP + 24 H+ + Palmitoyllipoteichoic acid (n=24), linked, unsubstituted  (cytosol)
   Genes: WP_367365072.1

179. palmitoyl-lipoteichoic acid synthesis (n=24), linked, N-acetylglucosamine substituted, EC 2.7.8.-
   Palmitoyllipoteichoic acid (n=24), linked, unsubstituted + 24 UDP-N-acetylglucosamine <=> Palmitoyllipoteichoic acid (n=24), linked, N-acetyl-D-glucosamine + 24 UDP  (cytosol)
   Genes: WP_057784328.1

180. palmitoyl-lipoteichoic acid synthesis (n=24), linked, glucose substituted, EC 2.4.1.52
   24 UDP-glucose + Palmitoyllipoteichoic acid (n=24), linked, unsubstituted <=> Palmitoyllipoteichoic acid (n=24), linked, glucose substituted + 24 UDP  (cytosol)
   Genes: WP_367365282.1

181. N-Acetyl-D-glucosamine(anhydrous)N-Acetylmuramyl-tripeptide amidase
   N-Acetyl-D-glucosamine(anhydrous)N-Acetylmuramyl-tripeptide + H2O <=> L-alanine-D-glutamate-meso-2,6-diaminoheptanedioate + N-Acetyl-D-glucosamine(anhydrous)N-Acetylmuramic acid  (cytosol)
   Genes: WP_260266876.1

182. anhydrous-N-Acetylmuramyl-tripeptide amidase
   1,6-anhydrous-N-Acetylmuramyl-tripeptide + H2O <=> 1,6-anhydrous-N-Acetylmuramate + L-alanine-D-glutamate-meso-2,6-diaminoheptanedioate  (cytosol)
   Genes: WP_260266876.1

183. anhydrous-N-Acetylmuramyl-tetrapeptide amidase
   1,6-anhydrous-N-Acetylmuramyl-tetrapeptide + H2O <=> L-alanine-D-glutamate-meso-2,6-diaminoheptanedioate-D-alanine + 1,6-anhydrous-N-Acetylmuramate  (cytosol)
   Genes: WP_260266876.1

184. N-Acetyl-D-glucosamine(anhydrous)N-Acetylmuramyl-tetrapeptide amidase
   N-Acetyl-D-glucosamine(anhydrous)N-Acetylmuramyl-tetrapeptide + H2O <=> L-alanine-D-glutamate-meso-2,6-diaminoheptanedioate-D-alanine + N-Acetyl-D-glucosamine(anhydrous)N-Acetylmuramic acid  (cytosol)
   Genes: WP_260266876.1

185. acyl-CoA:malonyl-CoA C-acyltransferase (decarboxylating, oxoacyl-, EC 2.3.1.161
   Dihydromonacolin L => 11 NADPH + S-Adenosyl-L-methionine + Acetyl-CoA + 10 H+ + 8 Malonyl-CoA  (cytosol)

186. CDP-diacylglycerol synthetase (n-C16:0), EC 2.7.7.41
   1,2-dihexadecanoyl-sn-glycerol 3-phosphate + CTP => PPi + H+ + CDP-1,2-dihexadecanoylglycerol  (cytosol)
   Genes: WP_057782665.1

187. ATP:D-fructose 6-phosphotransferase, EC 2.7.1.1, 2.7.1.4
   D-Fructose + ATP => ADP + H+ + D-fructose-6-phosphate  (cytosol)
   Genes: WP_260267943.1

188. quinone reductase, EC 1.6.5.2, 1.6.5.3
   2-Demethylmenaquinone 8 + NADH + H+ <=> NAD + 2-Demethylmenaquinol 8  (cytosol)

189. aminopeptidase, EC 3.4.13.18
   Ala-Leu + H2O => L-Alanine + L-Leucine  (cytosol)
   Genes: WP_367365062.1 or WP_068807631.1

190. 3-Phospho-D-glyceroyl phosphate phosphohydrolase, EC 3.6.1.7
   H2O + 1,3-Bisphospho-D-glycerate => Phosphate + H+ + 3-Phosphoglycerate  (cytosol)
   Genes: WP_057783135.1

191. Maltodextrin glucosidase (dextrin)
   Dextrin + 5 H2O => 6 D-Glucose  (cytosol)
   Genes: WP_367365044.1 or WP_367365049.1

192. anteisopentadecanoyl-lipoteichoic acid synthesis (n=24), linked, unsubstituted, EC 2.7.8.12
   Diglucosyl-1,2 dianteisopentadecanoylglycerol + 24 CDPglycerol <=> 24 CMP + 24 H+ + Anteisopentadecanoyllipoteichoic acid (n=24), linked, unsubstituted  (cytosol)
   Genes: WP_367365072.1

193. anteisopentadecanoyl-lipoteichoic acid synthesis (n=24), linked, N-acetylglucosamine substituted, EC 2.7.8.-
   Anteisopentadecanoyllipoteichoic acid (n=24), linked, unsubstituted + 24 UDP-N-acetylglucosamine <=> Anteisopentadecanoyllipoteichoic acid (n=24), linked, N-acetyl-D-glucosamine + 24 UDP  (cytosol)
   Genes: WP_057784328.1

194. Nucleic acid synthesis c
   0.246 ATP + 0.239 GTP + 0.259 CTP + 0.258 UTP + 0.254 dATP + 0.246 dGTP + 0.268 dCTP + 0.259 TTP <=> Nucleic_acids  (cytosol)

195. isoheptadecanoyl-phosphatidate cytidylyltransferase, EC 2.7.7.41
   1,2-diisoheptadecanoyl-sn-glycerol 3-phosphate + CTP => PPi + H+ + CDP-1,2-diisoheptadecanoylglycerol  (cytosol)
   Genes: WP_057782665.1

196. isopentadecanoyl-phosphatidate cytidylyltransferase, EC 2.7.7.41
   1,2-diisopentadecanoyl-sn-glycerol 3-phosphate + CTP => PPi + H+ + CDP-1,2-diisopentadecanoylglycerol  (cytosol)
   Genes: WP_057782665.1

197. 5'-nucleotidase (dIMP), EC 3.1.3.5
   H2O + dIMP => Deoxyinosine + Phosphate  (cytosol)
   Genes: WP_057784350.1

198. murein D,D-endopeptidase (murein4px4px4p) (periplasm)
   three disacharide linked murein units (tetrapeptide crosslinked tetrapeptide (A2pm->D-ala) & tetrapeptide corsslinked tetrapeptide (A2pm->D-ala)) (middle of chain) + H2O <=> three disacharide linked murein units (tetrapeptide crosslinked tetrapeptide (A2pm->D-ala), one uncrosslinked tetrapaptide) (middle of chain)  (cytosol)
   Genes: WP_260266704.1 or WP_068804980.1

199. lactate oxidation, EC 1.1.2.3
   L-Lactate + Ubiquinone-8 => Pyruvate + Ubiquinol-8  (cytosol)
   Genes: WP_367365034.1 or WP_367364973.1

200. isoheptadecanoyl-lipoteichoic acid synthesis (n=24), linked, unsubstituted, EC 2.7.8.12
   Diglucosyl-1,2 diisoheptadecanoylglycerol + 24 CDPglycerol <=> 24 CMP + 24 H+ + Isoheptadecanoyllipoteichoic acid (n=24), linked, unsubstituted  (cytosol)
   Genes: WP_367365072.1

201. isohexadecanoyl-lipoteichoic acid synthesis (n=24), linked, unsubstituted, EC 2.7.8.12
   Diglucosyl-1,2 diisohexadecanoylglycerol + 24 CDPglycerol <=> 24 CMP + 24 H+ + Isohexadecanoyllipoteichoic acid (n=24), linked, unsubstituted  (cytosol)
   Genes: WP_367365072.1

202. isohexadecanoyl-lipoteichoic acid synthesis (n=24), linked, glucose substituted, EC 2.4.1.52
   Isohexadecanoyllipoteichoic acid (n=24), linked, unsubstituted + 24 UDP-glucose <=> Isohexadecanoyllipoteichoic acid (n=24), linked, glucose substituted + 24 UDP  (cytosol)
   Genes: WP_367365282.1

203. isohexadecanoyl-lipoteichoic acid synthesis (n=24), linked, N-acetylglucosamine substituted, EC 2.7.8.-
   24 UDP-N-acetylglucosamine + Isohexadecanoyllipoteichoic acid (n=24), linked, unsubstituted <=> Isohexadecanoyllipoteichoic acid (n=24), linked, N-acetyl-D-glucosamine + 24 UDP  (cytosol)
   Genes: WP_057784328.1

204. NAD kinase (dTTP), EC 2.7.1.23
   NAD + TTP => NADP + H+ + dTDP  (cytosol)
   Genes: WP_057784619.1

205. 6-phospho-beta-D-glucosyl-(1->4)-D-glucose 6-phosphoglucohydrolase, EC 3.2.1.86
   H2O + cellobiose 6-phoshate => D-Glucose + D-glucose-6-phosphate  (cytosol)
   Genes: WP_068805696.1 or WP_057784065.1 or WP_367365175.1 or WP_367365135.1 or WP_057783358.1 or WP_367365126.1